One subsystem of The Consensus Genome-Scale Metabolic Model of Yeast (hongzhonglu/digital_cell_course), a genome-scale metabolic model of Saccharomyces cerevisiae S288C: 9 reactions and 4 genes.

- 4-(phosphonooxy)-L-threonine + H2O => 4-hydroxy-L-threonine + phosphate in the cytoplasm. 4-hydroxy-L-threonine synthase (EC 4.2.3.1), encoded by THR4 [YCR053W]. PMID 8082795.
- oxygen + pyridoxine 5'-phosphate => hydrogen peroxide + pyridoxal 5'-phosphate in the cytoplasm. pyridoxine 5'-phosphate oxidase (EC 1.4.3.5), encoded by PDX3 [YBR035C]. rxnDirection curated (PR #227)
- oxygen + pyridoxine => hydrogen peroxide + pyridoxal in the cytoplasm. pyridoxine oxidase (EC 1.4.3.5), encoded by PDX3 [YBR035C].
- ammonium + 2 H2O + 0.5 oxygen + pyridoxal => 2 hydrogen peroxide + pyridoxamine in the cytoplasm. pyridoxal oxidase (EC 1.4.3.5), encoded by PDX3 [YBR035C].
- ATP + pyridoxamine => ADP + H+ + pyridoxamine 5'-phosphate in the cytoplasm. pyridoxamine kinase, encoded by BUD17 [YNR027W].
- H2O + oxygen + pyridoxamine 5'-phosphate => ammonium + hydrogen peroxide + pyridoxal 5'-phosphate in the cytoplasm. pyridoxamine 5'-phosphate oxidase (EC 1.4.3.5), encoded by PDX3 [YBR035C].
- H2O + pyridoxamine 5'-phosphate => phosphate + pyridoxamine in the cytoplasm. pyridoxamine phosphatase, no gene assigned.
- ATP + pyridoxal => ADP + H+ + pyridoxal 5'-phosphate in the cytoplasm. pyridoxal kinase, encoded by BUD17 [YNR027W].
- NADP(+) + pyridoxine <=> H+ + NADPH + pyridoxal in the cytoplasm. Pyridoxine:NADP+ 4-oxidoreductase (EC 1.1.1.65), encoded by YPR127W. added after new annotation (PR #142)

Subsystem: Vitamin b6 metabolism